One subsystem of Model Exported from COBRA Toolbox (emilpaulitz/PCM), a genome-scale metabolic model of an organism or community that the file does not name: 5926 reactions and 125 genes (part 193 of 225).

5170. photosystem II, EC 1.10.3.9
   2 H2O, water [chloroplast] + 4 H+, proton [chloroplast] + 4 Photon [chloroplast] + 2 Plastoquinone-9 [chloroplast] + 0.00847227 prot_G00024 [chloroplast] + 0.00585607 prot_G00137 [chloroplast] + 0.00852701 prot_G00232 [chloroplast] + 0.0043989 prot_G00284 [chloroplast] + 0.00411388 prot_G00503 [chloroplast] + 0.00354605 prot_G00579 [chloroplast] + 0.0105973 prot_G00800 [chloroplast] + 0.00334461 prot_G00816 [chloroplast] + 0.00747528 prot_G01199 [chloroplast] + 0.0033811 prot_G01568 [chloroplast] + 0.0106965 prot_G01588 [chloroplast] + 0.0266649 prot_G01619 [chloroplast] + 0.0170967 prot_G01639 [chloroplast] + 0.0144323 prot_P56761 [chloroplast] + 0.00342562 prot_P56779 [chloroplast] + 0.00150243 prot_P56781 [chloroplast] + 0.0025454 prot_P56782 [chloroplast] + 0.00239724 prot_P56790 [chloroplast] + 0.00163125 prot_P60129 [chloroplast] + 0.00139477 prot_P61839 [chloroplast] + 0.00161446 prot_P62095 [chloroplast] + 0.00152104 prot_P62100 [chloroplast] + 0.00138054 prot_P62109 [chloroplast] + 0.00172321 prot_P62113 [chloroplast] -> O2, oxygen [chloroplast] + 4 H+, proton [thylakoidLumen] + 2 Plastoquinol-9 [chloroplast]
   Genes: ATTanz_1_CG10360 and ATTanz_1_CG10500 and ATTanz_1_CG10930 and ATTanz_1_CG10940 and ATTanz_1_1G15490 and ATTanz_1_1G42390 and ATTanz_1_1G59910 and ATTanz_1_1G70640 and ATTanz_1_2G14190 and ATTanz_1_2G29960 and ATTanz_1_3G30260 and ATTanz_1_3G46540 and ATTanz_1_4G14150 and AtCg00070 and AtCg00080 and AtCg00220 and AtCg00270 and AtCg00300 and AtCg00550 and AtCg00560 and AtCg00570 and AtCg00580 and AtCg00690 and AtCg00700
   KEGG R09503; MetaNetX MNXR112923

5171. photosystem II, EC 1.10.3.9
   2 H2O, water [chloroplast] + 4 H+, proton [chloroplast] + 4 Photon [chloroplast] + 2 Plastoquinone-9 [chloroplast] + 0.00847227 prot_G00024 [chloroplast] + 0.00585607 prot_G00137 [chloroplast] + 0.00852701 prot_G00232 [chloroplast] + 0.0043989 prot_G00284 [chloroplast] + 0.00411388 prot_G00503 [chloroplast] + 0.00354605 prot_G00579 [chloroplast] + 0.0105973 prot_G00800 [chloroplast] + 0.00334461 prot_G00816 [chloroplast] + 0.00747528 prot_G01199 [chloroplast] + 0.0162694 prot_G01576 [chloroplast] + 0.0118793 prot_G01589 [chloroplast] + 0.0266649 prot_G01698 [chloroplast] + 0.0033811 prot_G01740 [chloroplast] + 0.0144323 prot_P56761 [chloroplast] + 0.00342562 prot_P56779 [chloroplast] + 0.00150243 prot_P56781 [chloroplast] + 0.0025454 prot_P56782 [chloroplast] + 0.00239724 prot_P56790 [chloroplast] + 0.00163125 prot_P60129 [chloroplast] + 0.00139477 prot_P61839 [chloroplast] + 0.00161446 prot_P62095 [chloroplast] + 0.00152104 prot_P62100 [chloroplast] + 0.00138054 prot_P62109 [chloroplast] + 0.00172321 prot_P62113 [chloroplast] -> O2, oxygen [chloroplast] + 4 H+, proton [thylakoidLumen] + 2 Plastoquinol-9 [chloroplast]
   Genes: ATTanz_1_CG10300 and ATTanz_1_CG10540 and ATTanz_1_CG10730 and ATTanz_1_CG11160 and ATTanz_1_1G15490 and ATTanz_1_1G42390 and ATTanz_1_1G59910 and ATTanz_1_1G70640 and ATTanz_1_2G14190 and ATTanz_1_2G29960 and ATTanz_1_3G30260 and ATTanz_1_3G46540 and ATTanz_1_4G14150 and AtCg00070 and AtCg00080 and AtCg00220 and AtCg00270 and AtCg00300 and AtCg00550 and AtCg00560 and AtCg00570 and AtCg00580 and AtCg00690 and AtCg00700
   KEGG R09503; MetaNetX MNXR112923

5172. photosystem II, EC 1.10.3.9
   2 H2O, water [chloroplast] + 4 H+, proton [chloroplast] + 4 Photon [chloroplast] + 2 Plastoquinone-9 [chloroplast] + 0.00847227 prot_G00024 [chloroplast] + 0.00585607 prot_G00137 [chloroplast] + 0.00852701 prot_G00232 [chloroplast] + 0.0043989 prot_G00284 [chloroplast] + 0.00411388 prot_G00503 [chloroplast] + 0.00354605 prot_G00579 [chloroplast] + 0.0105973 prot_G00800 [chloroplast] + 0.00334461 prot_G00816 [chloroplast] + 0.00747528 prot_G01199 [chloroplast] + 0.0118793 prot_G01575 [chloroplast] + 0.0033811 prot_G01636 [chloroplast] + 0.0170967 prot_G01717 [chloroplast] + 0.014829 prot_G01779 [chloroplast] + 0.0144323 prot_P56761 [chloroplast] + 0.00342562 prot_P56779 [chloroplast] + 0.00150243 prot_P56781 [chloroplast] + 0.0025454 prot_P56782 [chloroplast] + 0.00239724 prot_P56790 [chloroplast] + 0.00163125 prot_P60129 [chloroplast] + 0.00139477 prot_P61839 [chloroplast] + 0.00161446 prot_P62095 [chloroplast] + 0.00152104 prot_P62100 [chloroplast] + 0.00138054 prot_P62109 [chloroplast] + 0.00172321 prot_P62113 [chloroplast] -> O2, oxygen [chloroplast] + 4 H+, proton [thylakoidLumen] + 2 Plastoquinol-9 [chloroplast]
   Genes: ATTanz_1_CG10110 and ATTanz_1_CG10430 and ATTanz_1_CG11040 and ATTanz_1_CG11150 and ATTanz_1_1G15490 and ATTanz_1_1G42390 and ATTanz_1_1G59910 and ATTanz_1_1G70640 and ATTanz_1_2G14190 and ATTanz_1_2G29960 and ATTanz_1_3G30260 and ATTanz_1_3G46540 and ATTanz_1_4G14150 and AtCg00070 and AtCg00080 and AtCg00220 and AtCg00270 and AtCg00300 and AtCg00550 and AtCg00560 and AtCg00570 and AtCg00580 and AtCg00690 and AtCg00700
   KEGG R09503; MetaNetX MNXR112923

5173. photosystem II, EC 1.10.3.9
   2 H2O, water [chloroplast] + 4 H+, proton [chloroplast] + 4 Photon [chloroplast] + 2 Plastoquinone-9 [chloroplast] + 0.00847227 prot_G00024 [chloroplast] + 0.00585607 prot_G00137 [chloroplast] + 0.00852701 prot_G00232 [chloroplast] + 0.0043989 prot_G00284 [chloroplast] + 0.00411388 prot_G00503 [chloroplast] + 0.00354605 prot_G00579 [chloroplast] + 0.0105973 prot_G00800 [chloroplast] + 0.00334461 prot_G00816 [chloroplast] + 0.00747528 prot_G01199 [chloroplast] + 0.0118793 prot_G01575 [chloroplast] + 0.0170967 prot_G01601 [chloroplast] + 0.0033811 prot_G01740 [chloroplast] + 0.014829 prot_G01779 [chloroplast] + 0.0144323 prot_P56761 [chloroplast] + 0.00342562 prot_P56779 [chloroplast] + 0.00150243 prot_P56781 [chloroplast] + 0.0025454 prot_P56782 [chloroplast] + 0.00239724 prot_P56790 [chloroplast] + 0.00163125 prot_P60129 [chloroplast] + 0.00139477 prot_P61839 [chloroplast] + 0.00161446 prot_P62095 [chloroplast] + 0.00152104 prot_P62100 [chloroplast] + 0.00138054 prot_P62109 [chloroplast] + 0.00172321 prot_P62113 [chloroplast] -> O2, oxygen [chloroplast] + 4 H+, proton [thylakoidLumen] + 2 Plastoquinol-9 [chloroplast]
   Genes: ATTanz_1_CG10110 and ATTanz_1_CG10430 and ATTanz_1_CG11030 and ATTanz_1_CG11160 and ATTanz_1_1G15490 and ATTanz_1_1G42390 and ATTanz_1_1G59910 and ATTanz_1_1G70640 and ATTanz_1_2G14190 and ATTanz_1_2G29960 and ATTanz_1_3G30260 and ATTanz_1_3G46540 and ATTanz_1_4G14150 and AtCg00070 and AtCg00080 and AtCg00220 and AtCg00270 and AtCg00300 and AtCg00550 and AtCg00560 and AtCg00570 and AtCg00580 and AtCg00690 and AtCg00700
   KEGG R09503; MetaNetX MNXR112923

5174. photosystem II, EC 1.10.3.9
   2 H2O, water [chloroplast] + 4 H+, proton [chloroplast] + 4 Photon [chloroplast] + 2 Plastoquinone-9 [chloroplast] + 0.00847227 prot_G00024 [chloroplast] + 0.00585607 prot_G00137 [chloroplast] + 0.00852701 prot_G00232 [chloroplast] + 0.0043989 prot_G00284 [chloroplast] + 0.00411388 prot_G00503 [chloroplast] + 0.00354605 prot_G00579 [chloroplast] + 0.0105973 prot_G00800 [chloroplast] + 0.00334461 prot_G00816 [chloroplast] + 0.00747528 prot_G01199 [chloroplast] + 0.0033811 prot_G01568 [chloroplast] + 0.0118793 prot_G01575 [chloroplast] + 0.0170967 prot_G01673 [chloroplast] + 0.014829 prot_G01779 [chloroplast] + 0.0144323 prot_P56761 [chloroplast] + 0.00342562 prot_P56779 [chloroplast] + 0.00150243 prot_P56781 [chloroplast] + 0.0025454 prot_P56782 [chloroplast] + 0.00239724 prot_P56790 [chloroplast] + 0.00163125 prot_P60129 [chloroplast] + 0.00139477 prot_P61839 [chloroplast] + 0.00161446 prot_P62095 [chloroplast] + 0.00152104 prot_P62100 [chloroplast] + 0.00138054 prot_P62109 [chloroplast] + 0.00172321 prot_P62113 [chloroplast] -> O2, oxygen [chloroplast] + 4 H+, proton [thylakoidLumen] + 2 Plastoquinol-9 [chloroplast]
   Genes: ATTanz_1_CG10110 and ATTanz_1_CG10430 and ATTanz_1_CG10940 and ATTanz_1_CG11250 and ATTanz_1_1G15490 and ATTanz_1_1G42390 and ATTanz_1_1G59910 and ATTanz_1_1G70640 and ATTanz_1_2G14190 and ATTanz_1_2G29960 and ATTanz_1_3G30260 and ATTanz_1_3G46540 and ATTanz_1_4G14150 and AtCg00070 and AtCg00080 and AtCg00220 and AtCg00270 and AtCg00300 and AtCg00550 and AtCg00560 and AtCg00570 and AtCg00580 and AtCg00690 and AtCg00700
   KEGG R09503; MetaNetX MNXR112923

5175. photosystem II, EC 1.10.3.9
   2 H2O, water [chloroplast] + 4 H+, proton [chloroplast] + 4 Photon [chloroplast] + 2 Plastoquinone-9 [chloroplast] + 0.00847227 prot_G00024 [chloroplast] + 0.00585607 prot_G00137 [chloroplast] + 0.00852701 prot_G00232 [chloroplast] + 0.0043989 prot_G00284 [chloroplast] + 0.00411388 prot_G00503 [chloroplast] + 0.00354605 prot_G00579 [chloroplast] + 0.0105973 prot_G00800 [chloroplast] + 0.00334461 prot_G00816 [chloroplast] + 0.00747528 prot_G01199 [chloroplast] + 0.0118793 prot_G01575 [chloroplast] + 0.0170967 prot_G01639 [chloroplast] + 0.0033811 prot_G01664 [chloroplast] + 0.014829 prot_G01779 [chloroplast] + 0.0144323 prot_P56761 [chloroplast] + 0.00342562 prot_P56779 [chloroplast] + 0.00150243 prot_P56781 [chloroplast] + 0.0025454 prot_P56782 [chloroplast] + 0.00239724 prot_P56790 [chloroplast] + 0.00163125 prot_P60129 [chloroplast] + 0.00139477 prot_P61839 [chloroplast] + 0.00161446 prot_P62095 [chloroplast] + 0.00152104 prot_P62100 [chloroplast] + 0.00138054 prot_P62109 [chloroplast] + 0.00172321 prot_P62113 [chloroplast] -> O2, oxygen [chloroplast] + 4 H+, proton [thylakoidLumen] + 2 Plastoquinol-9 [chloroplast]
   Genes: ATTanz_1_CG10110 and ATTanz_1_CG10430 and ATTanz_1_CG10930 and ATTanz_1_CG11260 and ATTanz_1_1G15490 and ATTanz_1_1G42390 and ATTanz_1_1G59910 and ATTanz_1_1G70640 and ATTanz_1_2G14190 and ATTanz_1_2G29960 and ATTanz_1_3G30260 and ATTanz_1_3G46540 and ATTanz_1_4G14150 and AtCg00070 and AtCg00080 and AtCg00220 and AtCg00270 and AtCg00300 and AtCg00550 and AtCg00560 and AtCg00570 and AtCg00580 and AtCg00690 and AtCg00700
   KEGG R09503; MetaNetX MNXR112923

5176. photosystem II, EC 1.10.3.9
   2 H2O, water [chloroplast] + 4 H+, proton [chloroplast] + 4 Photon [chloroplast] + 2 Plastoquinone-9 [chloroplast] + 0.00847227 prot_G00024 [chloroplast] + 0.00585607 prot_G00137 [chloroplast] + 0.00852701 prot_G00232 [chloroplast] + 0.0043989 prot_G00284 [chloroplast] + 0.00411388 prot_G00503 [chloroplast] + 0.00354605 prot_G00579 [chloroplast] + 0.0105973 prot_G00800 [chloroplast] + 0.00334461 prot_G00816 [chloroplast] + 0.00747528 prot_G01199 [chloroplast] + 0.0118793 prot_G01575 [chloroplast] + 0.0162694 prot_G01576 [chloroplast] + 0.0033811 prot_G01722 [chloroplast] + 0.014829 prot_G01779 [chloroplast] + 0.0144323 prot_P56761 [chloroplast] + 0.00342562 prot_P56779 [chloroplast] + 0.00150243 prot_P56781 [chloroplast] + 0.0025454 prot_P56782 [chloroplast] + 0.00239724 prot_P56790 [chloroplast] + 0.00163125 prot_P60129 [chloroplast] + 0.00139477 prot_P61839 [chloroplast] + 0.00161446 prot_P62095 [chloroplast] + 0.00152104 prot_P62100 [chloroplast] + 0.00138054 prot_P62109 [chloroplast] + 0.00172321 prot_P62113 [chloroplast] -> O2, oxygen [chloroplast] + 4 H+, proton [thylakoidLumen] + 2 Plastoquinol-9 [chloroplast]
   Genes: ATTanz_1_CG10110 and ATTanz_1_CG10430 and ATTanz_1_CG10730 and ATTanz_1_CG11460 and ATTanz_1_1G15490 and ATTanz_1_1G42390 and ATTanz_1_1G59910 and ATTanz_1_1G70640 and ATTanz_1_2G14190 and ATTanz_1_2G29960 and ATTanz_1_3G30260 and ATTanz_1_3G46540 and ATTanz_1_4G14150 and AtCg00070 and AtCg00080 and AtCg00220 and AtCg00270 and AtCg00300 and AtCg00550 and AtCg00560 and AtCg00570 and AtCg00580 and AtCg00690 and AtCg00700
   KEGG R09503; MetaNetX MNXR112923

5177. photosystem II, EC 1.10.3.9
   2 H2O, water [chloroplast] + 4 H+, proton [chloroplast] + 4 Photon [chloroplast] + 2 Plastoquinone-9 [chloroplast] + 0.00847227 prot_G00024 [chloroplast] + 0.00585607 prot_G00137 [chloroplast] + 0.00852701 prot_G00232 [chloroplast] + 0.0043989 prot_G00284 [chloroplast] + 0.00411388 prot_G00503 [chloroplast] + 0.00354605 prot_G00579 [chloroplast] + 0.0105973 prot_G00800 [chloroplast] + 0.00334461 prot_G00816 [chloroplast] + 0.00747528 prot_G01199 [chloroplast] + 0.0266649 prot_G01619 [chloroplast] + 0.0033811 prot_G01636 [chloroplast] + 0.0170967 prot_G01717 [chloroplast] + 0.0118793 prot_G01726 [chloroplast] + 0.0144323 prot_P56761 [chloroplast] + 0.00342562 prot_P56779 [chloroplast] + 0.00150243 prot_P56781 [chloroplast] + 0.0025454 prot_P56782 [chloroplast] + 0.00239724 prot_P56790 [chloroplast] + 0.00163125 prot_P60129 [chloroplast] + 0.00139477 prot_P61839 [chloroplast] + 0.00161446 prot_P62095 [chloroplast] + 0.00152104 prot_P62100 [chloroplast] + 0.00138054 prot_P62109 [chloroplast] + 0.00172321 prot_P62113 [chloroplast] -> O2, oxygen [chloroplast] + 4 H+, proton [thylakoidLumen] + 2 Plastoquinol-9 [chloroplast]
   Genes: ATTanz_1_CG10040 and ATTanz_1_CG10500 and ATTanz_1_CG11040 and ATTanz_1_CG11150 and ATTanz_1_1G15490 and ATTanz_1_1G42390 and ATTanz_1_1G59910 and ATTanz_1_1G70640 and ATTanz_1_2G14190 and ATTanz_1_2G29960 and ATTanz_1_3G30260 and ATTanz_1_3G46540 and ATTanz_1_4G14150 and AtCg00070 and AtCg00080 and AtCg00220 and AtCg00270 and AtCg00300 and AtCg00550 and AtCg00560 and AtCg00570 and AtCg00580 and AtCg00690 and AtCg00700
   KEGG R09503; MetaNetX MNXR112923

5178. photosystem II, EC 1.10.3.9
   2 H2O, water [chloroplast] + 4 H+, proton [chloroplast] + 4 Photon [chloroplast] + 2 Plastoquinone-9 [chloroplast] + 0.00847227 prot_G00024 [chloroplast] + 0.00585607 prot_G00137 [chloroplast] + 0.00852701 prot_G00232 [chloroplast] + 0.0043989 prot_G00284 [chloroplast] + 0.00411388 prot_G00503 [chloroplast] + 0.00354605 prot_G00579 [chloroplast] + 0.0105973 prot_G00800 [chloroplast] + 0.00334461 prot_G00816 [chloroplast] + 0.00747528 prot_G01199 [chloroplast] + 0.0170967 prot_G01601 [chloroplast] + 0.0266649 prot_G01619 [chloroplast] + 0.0118793 prot_G01726 [chloroplast] + 0.0033811 prot_G01740 [chloroplast] + 0.0144323 prot_P56761 [chloroplast] + 0.00342562 prot_P56779 [chloroplast] + 0.00150243 prot_P56781 [chloroplast] + 0.0025454 prot_P56782 [chloroplast] + 0.00239724 prot_P56790 [chloroplast] + 0.00163125 prot_P60129 [chloroplast] + 0.00139477 prot_P61839 [chloroplast] + 0.00161446 prot_P62095 [chloroplast] + 0.00152104 prot_P62100 [chloroplast] + 0.00138054 prot_P62109 [chloroplast] + 0.00172321 prot_P62113 [chloroplast] -> O2, oxygen [chloroplast] + 4 H+, proton [thylakoidLumen] + 2 Plastoquinol-9 [chloroplast]
   Genes: ATTanz_1_CG10040 and ATTanz_1_CG10500 and ATTanz_1_CG11030 and ATTanz_1_CG11160 and ATTanz_1_1G15490 and ATTanz_1_1G42390 and ATTanz_1_1G59910 and ATTanz_1_1G70640 and ATTanz_1_2G14190 and ATTanz_1_2G29960 and ATTanz_1_3G30260 and ATTanz_1_3G46540 and ATTanz_1_4G14150 and AtCg00070 and AtCg00080 and AtCg00220 and AtCg00270 and AtCg00300 and AtCg00550 and AtCg00560 and AtCg00570 and AtCg00580 and AtCg00690 and AtCg00700
   KEGG R09503; MetaNetX MNXR112923

5179. photosystem II, EC 1.10.3.9
   2 H2O, water [chloroplast] + 4 H+, proton [chloroplast] + 4 Photon [chloroplast] + 2 Plastoquinone-9 [chloroplast] + 0.00847227 prot_G00024 [chloroplast] + 0.00585607 prot_G00137 [chloroplast] + 0.00852701 prot_G00232 [chloroplast] + 0.0043989 prot_G00284 [chloroplast] + 0.00411388 prot_G00503 [chloroplast] + 0.00354605 prot_G00579 [chloroplast] + 0.00334461 prot_G00816 [chloroplast] + 0.00721216 prot_G01079 [chloroplast] + 0.0106338 prot_G01365 [chloroplast] + 0.0118793 prot_G01706 [chloroplast] + 0.0033811 prot_G01765 [chloroplast] + 0.0167511 prot_G01767 [chloroplast] + 0.014829 prot_G01779 [chloroplast] + 0.0144323 prot_P56761 [chloroplast] + 0.00342562 prot_P56779 [chloroplast] + 0.00150243 prot_P56781 [chloroplast] + 0.0025454 prot_P56782 [chloroplast] + 0.00239724 prot_P56790 [chloroplast] + 0.00163125 prot_P60129 [chloroplast] + 0.00139477 prot_P61839 [chloroplast] + 0.00161446 prot_P62095 [chloroplast] + 0.00152104 prot_P62100 [chloroplast] + 0.00138054 prot_P62109 [chloroplast] + 0.00172321 prot_P62113 [chloroplast] -> O2, oxygen [chloroplast] + 4 H+, proton [thylakoidLumen] + 2 Plastoquinol-9 [chloroplast]
   Genes: ATTanz_1_CG10190 and ATTanz_1_CG10430 and ATTanz_1_CG11350 and ATTanz_1_CG11360 and ATTanz_1_1G15490 and ATTanz_1_1G42390 and ATTanz_1_1G59910 and ATTanz_1_1G70640 and ATTanz_1_2G14190 and ATTanz_1_2G29960 and ATTanz_1_3G30260 and ATTanz_1_4G28350 and ATTanz_1_5G66040 and AtCg00070 and AtCg00080 and AtCg00220 and AtCg00270 and AtCg00300 and AtCg00550 and AtCg00560 and AtCg00570 and AtCg00580 and AtCg00690 and AtCg00700
   KEGG R09503; MetaNetX MNXR112923

5180. photosystem II, EC 1.10.3.9
   2 H2O, water [chloroplast] + 4 H+, proton [chloroplast] + 4 Photon [chloroplast] + 2 Plastoquinone-9 [chloroplast] + 0.00847227 prot_G00024 [chloroplast] + 0.00585607 prot_G00137 [chloroplast] + 0.00852701 prot_G00232 [chloroplast] + 0.0043989 prot_G00284 [chloroplast] + 0.00411388 prot_G00503 [chloroplast] + 0.00354605 prot_G00579 [chloroplast] + 0.0105973 prot_G00800 [chloroplast] + 0.00334461 prot_G00816 [chloroplast] + 0.00747528 prot_G01199 [chloroplast] + 0.0033811 prot_G01568 [chloroplast] + 0.0266649 prot_G01619 [chloroplast] + 0.0170967 prot_G01673 [chloroplast] + 0.0118793 prot_G01726 [chloroplast] + 0.0144323 prot_P56761 [chloroplast] + 0.00342562 prot_P56779 [chloroplast] + 0.00150243 prot_P56781 [chloroplast] + 0.0025454 prot_P56782 [chloroplast] + 0.00239724 prot_P56790 [chloroplast] + 0.00163125 prot_P60129 [chloroplast] + 0.00139477 prot_P61839 [chloroplast] + 0.00161446 prot_P62095 [chloroplast] + 0.00152104 prot_P62100 [chloroplast] + 0.00138054 prot_P62109 [chloroplast] + 0.00172321 prot_P62113 [chloroplast] -> O2, oxygen [chloroplast] + 4 H+, proton [thylakoidLumen] + 2 Plastoquinol-9 [chloroplast]
   Genes: ATTanz_1_CG10040 and ATTanz_1_CG10500 and ATTanz_1_CG10940 and ATTanz_1_CG11250 and ATTanz_1_1G15490 and ATTanz_1_1G42390 and ATTanz_1_1G59910 and ATTanz_1_1G70640 and ATTanz_1_2G14190 and ATTanz_1_2G29960 and ATTanz_1_3G30260 and ATTanz_1_3G46540 and ATTanz_1_4G14150 and AtCg00070 and AtCg00080 and AtCg00220 and AtCg00270 and AtCg00300 and AtCg00550 and AtCg00560 and AtCg00570 and AtCg00580 and AtCg00690 and AtCg00700
   KEGG R09503; MetaNetX MNXR112923

5181. photosystem II, EC 1.10.3.9
   2 H2O, water [chloroplast] + 4 H+, proton [chloroplast] + 4 Photon [chloroplast] + 2 Plastoquinone-9 [chloroplast] + 0.00847227 prot_G00024 [chloroplast] + 0.00585607 prot_G00137 [chloroplast] + 0.00852701 prot_G00232 [chloroplast] + 0.0043989 prot_G00284 [chloroplast] + 0.00411388 prot_G00503 [chloroplast] + 0.00354605 prot_G00579 [chloroplast] + 0.0105973 prot_G00800 [chloroplast] + 0.00334461 prot_G00816 [chloroplast] + 0.00747528 prot_G01199 [chloroplast] + 0.0266649 prot_G01619 [chloroplast] + 0.0170967 prot_G01639 [chloroplast] + 0.0033811 prot_G01664 [chloroplast] + 0.0118793 prot_G01726 [chloroplast] + 0.0144323 prot_P56761 [chloroplast] + 0.00342562 prot_P56779 [chloroplast] + 0.00150243 prot_P56781 [chloroplast] + 0.0025454 prot_P56782 [chloroplast] + 0.00239724 prot_P56790 [chloroplast] + 0.00163125 prot_P60129 [chloroplast] + 0.00139477 prot_P61839 [chloroplast] + 0.00161446 prot_P62095 [chloroplast] + 0.00152104 prot_P62100 [chloroplast] + 0.00138054 prot_P62109 [chloroplast] + 0.00172321 prot_P62113 [chloroplast] -> O2, oxygen [chloroplast] + 4 H+, proton [thylakoidLumen] + 2 Plastoquinol-9 [chloroplast]
   Genes: ATTanz_1_CG10040 and ATTanz_1_CG10500 and ATTanz_1_CG10930 and ATTanz_1_CG11260 and ATTanz_1_1G15490 and ATTanz_1_1G42390 and ATTanz_1_1G59910 and ATTanz_1_1G70640 and ATTanz_1_2G14190 and ATTanz_1_2G29960 and ATTanz_1_3G30260 and ATTanz_1_3G46540 and ATTanz_1_4G14150 and AtCg00070 and AtCg00080 and AtCg00220 and AtCg00270 and AtCg00300 and AtCg00550 and AtCg00560 and AtCg00570 and AtCg00580 and AtCg00690 and AtCg00700
   KEGG R09503; MetaNetX MNXR112923

5182. photosystem II, EC 1.10.3.9
   2 H2O, water [chloroplast] + 4 H+, proton [chloroplast] + 4 Photon [chloroplast] + 2 Plastoquinone-9 [chloroplast] + 0.00847227 prot_G00024 [chloroplast] + 0.00585607 prot_G00137 [chloroplast] + 0.00852701 prot_G00232 [chloroplast] + 0.0043989 prot_G00284 [chloroplast] + 0.00411388 prot_G00503 [chloroplast] + 0.00354605 prot_G00579 [chloroplast] + 0.0105973 prot_G00800 [chloroplast] + 0.00334461 prot_G00816 [chloroplast] + 0.00747528 prot_G01199 [chloroplast] + 0.0162694 prot_G01576 [chloroplast] + 0.0266649 prot_G01619 [chloroplast] + 0.0033811 prot_G01722 [chloroplast] + 0.0118793 prot_G01726 [chloroplast] + 0.0144323 prot_P56761 [chloroplast] + 0.00342562 prot_P56779 [chloroplast] + 0.00150243 prot_P56781 [chloroplast] + 0.0025454 prot_P56782 [chloroplast] + 0.00239724 prot_P56790 [chloroplast] + 0.00163125 prot_P60129 [chloroplast] + 0.00139477 prot_P61839 [chloroplast] + 0.00161446 prot_P62095 [chloroplast] + 0.00152104 prot_P62100 [chloroplast] + 0.00138054 prot_P62109 [chloroplast] + 0.00172321 prot_P62113 [chloroplast] -> O2, oxygen [chloroplast] + 4 H+, proton [thylakoidLumen] + 2 Plastoquinol-9 [chloroplast]
   Genes: ATTanz_1_CG10040 and ATTanz_1_CG10500 and ATTanz_1_CG10730 and ATTanz_1_CG11460 and ATTanz_1_1G15490 and ATTanz_1_1G42390 and ATTanz_1_1G59910 and ATTanz_1_1G70640 and ATTanz_1_2G14190 and ATTanz_1_2G29960 and ATTanz_1_3G30260 and ATTanz_1_3G46540 and ATTanz_1_4G14150 and AtCg00070 and AtCg00080 and AtCg00220 and AtCg00270 and AtCg00300 and AtCg00550 and AtCg00560 and AtCg00570 and AtCg00580 and AtCg00690 and AtCg00700
   KEGG R09503; MetaNetX MNXR112923

5183. photosystem II, EC 1.10.3.9
   2 H2O, water [chloroplast] + 4 H+, proton [chloroplast] + 4 Photon [chloroplast] + 2 Plastoquinone-9 [chloroplast] + 0.00847227 prot_G00024 [chloroplast] + 0.00585607 prot_G00137 [chloroplast] + 0.00852701 prot_G00232 [chloroplast] + 0.0043989 prot_G00284 [chloroplast] + 0.00411388 prot_G00503 [chloroplast] + 0.00354605 prot_G00579 [chloroplast] + 0.0105973 prot_G00800 [chloroplast] + 0.00334461 prot_G00816 [chloroplast] + 0.00747528 prot_G01199 [chloroplast] + 0.0162694 prot_G01576 [chloroplast] + 0.0106965 prot_G01588 [chloroplast] + 0.0033811 prot_G01636 [chloroplast] + 0.0266649 prot_G01696 [chloroplast] + 0.0144323 prot_P56761 [chloroplast] + 0.00342562 prot_P56779 [chloroplast] + 0.00150243 prot_P56781 [chloroplast] + 0.0025454 prot_P56782 [chloroplast] + 0.00239724 prot_P56790 [chloroplast] + 0.00163125 prot_P60129 [chloroplast] + 0.00139477 prot_P61839 [chloroplast] + 0.00161446 prot_P62095 [chloroplast] + 0.00152104 prot_P62100 [chloroplast] + 0.00138054 prot_P62109 [chloroplast] + 0.00172321 prot_P62113 [chloroplast] -> O2, oxygen [chloroplast] + 4 H+, proton [thylakoidLumen] + 2 Plastoquinol-9 [chloroplast]
   Genes: ATTanz_1_CG10360 and ATTanz_1_CG10590 and ATTanz_1_CG10730 and ATTanz_1_CG11040 and ATTanz_1_1G15490 and ATTanz_1_1G42390 and ATTanz_1_1G59910 and ATTanz_1_1G70640 and ATTanz_1_2G14190 and ATTanz_1_2G29960 and ATTanz_1_3G30260 and ATTanz_1_3G46540 and ATTanz_1_4G14150 and AtCg00070 and AtCg00080 and AtCg00220 and AtCg00270 and AtCg00300 and AtCg00550 and AtCg00560 and AtCg00570 and AtCg00580 and AtCg00690 and AtCg00700
   KEGG R09503; MetaNetX MNXR112923

5184. photosystem II, EC 1.10.3.9
   2 H2O, water [chloroplast] + 4 H+, proton [chloroplast] + 4 Photon [chloroplast] + 2 Plastoquinone-9 [chloroplast] + 0.00847227 prot_G00024 [chloroplast] + 0.00585607 prot_G00137 [chloroplast] + 0.00852701 prot_G00232 [chloroplast] + 0.0043989 prot_G00284 [chloroplast] + 0.00411388 prot_G00503 [chloroplast] + 0.00354605 prot_G00579 [chloroplast] + 0.0105973 prot_G00800 [chloroplast] + 0.00334461 prot_G00816 [chloroplast] + 0.00747528 prot_G01199 [chloroplast] + 0.0162694 prot_G01576 [chloroplast] + 0.0118793 prot_G01589 [chloroplast] + 0.0033811 prot_G01664 [chloroplast] + 0.014829 prot_G01779 [chloroplast] + 0.0144323 prot_P56761 [chloroplast] + 0.00342562 prot_P56779 [chloroplast] + 0.00150243 prot_P56781 [chloroplast] + 0.0025454 prot_P56782 [chloroplast] + 0.00239724 prot_P56790 [chloroplast] + 0.00163125 prot_P60129 [chloroplast] + 0.00139477 prot_P61839 [chloroplast] + 0.00161446 prot_P62095 [chloroplast] + 0.00152104 prot_P62100 [chloroplast] + 0.00138054 prot_P62109 [chloroplast] + 0.00172321 prot_P62113 [chloroplast] -> O2, oxygen [chloroplast] + 4 H+, proton [thylakoidLumen] + 2 Plastoquinol-9 [chloroplast]
   Genes: ATTanz_1_CG10300 and ATTanz_1_CG10430 and ATTanz_1_CG10730 and ATTanz_1_CG11260 and ATTanz_1_1G15490 and ATTanz_1_1G42390 and ATTanz_1_1G59910 and ATTanz_1_1G70640 and ATTanz_1_2G14190 and ATTanz_1_2G29960 and ATTanz_1_3G30260 and ATTanz_1_3G46540 and ATTanz_1_4G14150 and AtCg00070 and AtCg00080 and AtCg00220 and AtCg00270 and AtCg00300 and AtCg00550 and AtCg00560 and AtCg00570 and AtCg00580 and AtCg00690 and AtCg00700
   KEGG R09503; MetaNetX MNXR112923

5185. photosystem II, EC 1.10.3.9
   2 H2O, water [chloroplast] + 4 H+, proton [chloroplast] + 4 Photon [chloroplast] + 2 Plastoquinone-9 [chloroplast] + 0.00847227 prot_G00024 [chloroplast] + 0.00585607 prot_G00137 [chloroplast] + 0.00852701 prot_G00232 [chloroplast] + 0.0043989 prot_G00284 [chloroplast] + 0.00411388 prot_G00503 [chloroplast] + 0.00354605 prot_G00579 [chloroplast] + 0.0105973 prot_G00800 [chloroplast] + 0.00334461 prot_G00816 [chloroplast] + 0.00747528 prot_G01199 [chloroplast] + 0.0162694 prot_G01576 [chloroplast] + 0.0033811 prot_G01664 [chloroplast] + 0.0266649 prot_G01698 [chloroplast] + 0.0118793 prot_G01706 [chloroplast] + 0.0144323 prot_P56761 [chloroplast] + 0.00342562 prot_P56779 [chloroplast] + 0.00150243 prot_P56781 [chloroplast] + 0.0025454 prot_P56782 [chloroplast] + 0.00239724 prot_P56790 [chloroplast] + 0.00163125 prot_P60129 [chloroplast] + 0.00139477 prot_P61839 [chloroplast] + 0.00161446 prot_P62095 [chloroplast] + 0.00152104 prot_P62100 [chloroplast] + 0.00138054 prot_P62109 [chloroplast] + 0.00172321 prot_P62113 [chloroplast] -> O2, oxygen [chloroplast] + 4 H+, proton [thylakoidLumen] + 2 Plastoquinol-9 [chloroplast]
   Genes: ATTanz_1_CG10190 and ATTanz_1_CG10540 and ATTanz_1_CG10730 and ATTanz_1_CG11260 and ATTanz_1_1G15490 and ATTanz_1_1G42390 and ATTanz_1_1G59910 and ATTanz_1_1G70640 and ATTanz_1_2G14190 and ATTanz_1_2G29960 and ATTanz_1_3G30260 and ATTanz_1_3G46540 and ATTanz_1_4G14150 and AtCg00070 and AtCg00080 and AtCg00220 and AtCg00270 and AtCg00300 and AtCg00550 and AtCg00560 and AtCg00570 and AtCg00580 and AtCg00690 and AtCg00700
   KEGG R09503; MetaNetX MNXR112923

5186. photosystem II, EC 1.10.3.9
   2 H2O, water [chloroplast] + 4 H+, proton [chloroplast] + 4 Photon [chloroplast] + 2 Plastoquinone-9 [chloroplast] + 0.00847227 prot_G00024 [chloroplast] + 0.00585607 prot_G00137 [chloroplast] + 0.00852701 prot_G00232 [chloroplast] + 0.0043989 prot_G00284 [chloroplast] + 0.00411388 prot_G00503 [chloroplast] + 0.00354605 prot_G00579 [chloroplast] + 0.0105973 prot_G00800 [chloroplast] + 0.00334461 prot_G00816 [chloroplast] + 0.00747528 prot_G01199 [chloroplast] + 0.0118793 prot_G01575 [chloroplast] + 0.0170967 prot_G01601 [chloroplast] + 0.0033811 prot_G01636 [chloroplast] + 0.0266649 prot_G01698 [chloroplast] + 0.0144323 prot_P56761 [chloroplast] + 0.00342562 prot_P56779 [chloroplast] + 0.00150243 prot_P56781 [chloroplast] + 0.0025454 prot_P56782 [chloroplast] + 0.00239724 prot_P56790 [chloroplast] + 0.00163125 prot_P60129 [chloroplast] + 0.00139477 prot_P61839 [chloroplast] + 0.00161446 prot_P62095 [chloroplast] + 0.00152104 prot_P62100 [chloroplast] + 0.00138054 prot_P62109 [chloroplast] + 0.00172321 prot_P62113 [chloroplast] -> O2, oxygen [chloroplast] + 4 H+, proton [thylakoidLumen] + 2 Plastoquinol-9 [chloroplast]
   Genes: ATTanz_1_CG10110 and ATTanz_1_CG10540 and ATTanz_1_CG11030 and ATTanz_1_CG11040 and ATTanz_1_1G15490 and ATTanz_1_1G42390 and ATTanz_1_1G59910 and ATTanz_1_1G70640 and ATTanz_1_2G14190 and ATTanz_1_2G29960 and ATTanz_1_3G30260 and ATTanz_1_3G46540 and ATTanz_1_4G14150 and AtCg00070 and AtCg00080 and AtCg00220 and AtCg00270 and AtCg00300 and AtCg00550 and AtCg00560 and AtCg00570 and AtCg00580 and AtCg00690 and AtCg00700
   KEGG R09503; MetaNetX MNXR112923

5187. photosystem II, EC 1.10.3.9
   2 H2O, water [chloroplast] + 4 H+, proton [chloroplast] + 4 Photon [chloroplast] + 2 Plastoquinone-9 [chloroplast] + 0.00847227 prot_G00024 [chloroplast] + 0.00585607 prot_G00137 [chloroplast] + 0.00852701 prot_G00232 [chloroplast] + 0.0043989 prot_G00284 [chloroplast] + 0.00411388 prot_G00503 [chloroplast] + 0.00354605 prot_G00579 [chloroplast] + 0.0105973 prot_G00800 [chloroplast] + 0.00334461 prot_G00816 [chloroplast] + 0.00747528 prot_G01199 [chloroplast] + 0.0033811 prot_G01568 [chloroplast] + 0.0266649 prot_G01696 [chloroplast] + 0.0170967 prot_G01717 [chloroplast] + 0.0118793 prot_G01726 [chloroplast] + 0.0144323 prot_P56761 [chloroplast] + 0.00342562 prot_P56779 [chloroplast] + 0.00150243 prot_P56781 [chloroplast] + 0.0025454 prot_P56782 [chloroplast] + 0.00239724 prot_P56790 [chloroplast] + 0.00163125 prot_P60129 [chloroplast] + 0.00139477 prot_P61839 [chloroplast] + 0.00161446 prot_P62095 [chloroplast] + 0.00152104 prot_P62100 [chloroplast] + 0.00138054 prot_P62109 [chloroplast] + 0.00172321 prot_P62113 [chloroplast] -> O2, oxygen [chloroplast] + 4 H+, proton [thylakoidLumen] + 2 Plastoquinol-9 [chloroplast]
   Genes: ATTanz_1_CG10040 and ATTanz_1_CG10590 and ATTanz_1_CG10940 and ATTanz_1_CG11150 and ATTanz_1_1G15490 and ATTanz_1_1G42390 and ATTanz_1_1G59910 and ATTanz_1_1G70640 and ATTanz_1_2G14190 and ATTanz_1_2G29960 and ATTanz_1_3G30260 and ATTanz_1_3G46540 and ATTanz_1_4G14150 and AtCg00070 and AtCg00080 and AtCg00220 and AtCg00270 and AtCg00300 and AtCg00550 and AtCg00560 and AtCg00570 and AtCg00580 and AtCg00690 and AtCg00700
   KEGG R09503; MetaNetX MNXR112923

5188. photosystem II, EC 1.10.3.9
   2 H2O, water [chloroplast] + 4 H+, proton [chloroplast] + 4 Photon [chloroplast] + 2 Plastoquinone-9 [chloroplast] + 0.00847227 prot_G00024 [chloroplast] + 0.00585607 prot_G00137 [chloroplast] + 0.00852701 prot_G00232 [chloroplast] + 0.0043989 prot_G00284 [chloroplast] + 0.00411388 prot_G00503 [chloroplast] + 0.00354605 prot_G00579 [chloroplast] + 0.0105973 prot_G00800 [chloroplast] + 0.00334461 prot_G00816 [chloroplast] + 0.00747528 prot_G01199 [chloroplast] + 0.0170967 prot_G01639 [chloroplast] + 0.0266649 prot_G01696 [chloroplast] + 0.0118793 prot_G01726 [chloroplast] + 0.0033811 prot_G01740 [chloroplast] + 0.0144323 prot_P56761 [chloroplast] + 0.00342562 prot_P56779 [chloroplast] + 0.00150243 prot_P56781 [chloroplast] + 0.0025454 prot_P56782 [chloroplast] + 0.00239724 prot_P56790 [chloroplast] + 0.00163125 prot_P60129 [chloroplast] + 0.00139477 prot_P61839 [chloroplast] + 0.00161446 prot_P62095 [chloroplast] + 0.00152104 prot_P62100 [chloroplast] + 0.00138054 prot_P62109 [chloroplast] + 0.00172321 prot_P62113 [chloroplast] -> O2, oxygen [chloroplast] + 4 H+, proton [thylakoidLumen] + 2 Plastoquinol-9 [chloroplast]
   Genes: ATTanz_1_CG10040 and ATTanz_1_CG10590 and ATTanz_1_CG10930 and ATTanz_1_CG11160 and ATTanz_1_1G15490 and ATTanz_1_1G42390 and ATTanz_1_1G59910 and ATTanz_1_1G70640 and ATTanz_1_2G14190 and ATTanz_1_2G29960 and ATTanz_1_3G30260 and ATTanz_1_3G46540 and ATTanz_1_4G14150 and AtCg00070 and AtCg00080 and AtCg00220 and AtCg00270 and AtCg00300 and AtCg00550 and AtCg00560 and AtCg00570 and AtCg00580 and AtCg00690 and AtCg00700
   KEGG R09503; MetaNetX MNXR112923

5189. photosystem II, EC 1.10.3.9
   2 H2O, water [chloroplast] + 4 H+, proton [chloroplast] + 4 Photon [chloroplast] + 2 Plastoquinone-9 [chloroplast] + 0.00847227 prot_G00024 [chloroplast] + 0.00585607 prot_G00137 [chloroplast] + 0.00852701 prot_G00232 [chloroplast] + 0.0043989 prot_G00284 [chloroplast] + 0.00411388 prot_G00503 [chloroplast] + 0.00354605 prot_G00579 [chloroplast] + 0.0105973 prot_G00800 [chloroplast] + 0.00334461 prot_G00816 [chloroplast] + 0.00747528 prot_G01199 [chloroplast] + 0.0162694 prot_G01576 [chloroplast] + 0.0266649 prot_G01696 [chloroplast] + 0.0118793 prot_G01726 [chloroplast] + 0.0033811 prot_G01765 [chloroplast] + 0.0144323 prot_P56761 [chloroplast] + 0.00342562 prot_P56779 [chloroplast] + 0.00150243 prot_P56781 [chloroplast] + 0.0025454 prot_P56782 [chloroplast] + 0.00239724 prot_P56790 [chloroplast] + 0.00163125 prot_P60129 [chloroplast] + 0.00139477 prot_P61839 [chloroplast] + 0.00161446 prot_P62095 [chloroplast] + 0.00152104 prot_P62100 [chloroplast] + 0.00138054 prot_P62109 [chloroplast] + 0.00172321 prot_P62113 [chloroplast] -> O2, oxygen [chloroplast] + 4 H+, proton [thylakoidLumen] + 2 Plastoquinol-9 [chloroplast]
   Genes: ATTanz_1_CG10040 and ATTanz_1_CG10590 and ATTanz_1_CG10730 and ATTanz_1_CG11360 and ATTanz_1_1G15490 and ATTanz_1_1G42390 and ATTanz_1_1G59910 and ATTanz_1_1G70640 and ATTanz_1_2G14190 and ATTanz_1_2G29960 and ATTanz_1_3G30260 and ATTanz_1_3G46540 and ATTanz_1_4G14150 and AtCg00070 and AtCg00080 and AtCg00220 and AtCg00270 and AtCg00300 and AtCg00550 and AtCg00560 and AtCg00570 and AtCg00580 and AtCg00690 and AtCg00700
   KEGG R09503; MetaNetX MNXR112923

5190. photosystem II, EC 1.10.3.9
   2 H2O, water [chloroplast] + 4 H+, proton [chloroplast] + 4 Photon [chloroplast] + 2 Plastoquinone-9 [chloroplast] + 0.00847227 prot_G00024 [chloroplast] + 0.00585607 prot_G00137 [chloroplast] + 0.00852701 prot_G00232 [chloroplast] + 0.0043989 prot_G00284 [chloroplast] + 0.00411388 prot_G00503 [chloroplast] + 0.00354605 prot_G00579 [chloroplast] + 0.00334461 prot_G00816 [chloroplast] + 0.00721216 prot_G01079 [chloroplast] + 0.0106338 prot_G01365 [chloroplast] + 0.0033811 prot_G01664 [chloroplast] + 0.0118793 prot_G01706 [chloroplast] + 0.0170967 prot_G01731 [chloroplast] + 0.014829 prot_G01779 [chloroplast] + 0.0144323 prot_P56761 [chloroplast] + 0.00342562 prot_P56779 [chloroplast] + 0.00150243 prot_P56781 [chloroplast] + 0.0025454 prot_P56782 [chloroplast] + 0.00239724 prot_P56790 [chloroplast] + 0.00163125 prot_P60129 [chloroplast] + 0.00139477 prot_P61839 [chloroplast] + 0.00161446 prot_P62095 [chloroplast] + 0.00152104 prot_P62100 [chloroplast] + 0.00138054 prot_P62109 [chloroplast] + 0.00172321 prot_P62113 [chloroplast] -> O2, oxygen [chloroplast] + 4 H+, proton [thylakoidLumen] + 2 Plastoquinol-9 [chloroplast]
   Genes: ATTanz_1_CG10190 and ATTanz_1_CG10430 and ATTanz_1_CG11260 and ATTanz_1_CG11450 and ATTanz_1_1G15490 and ATTanz_1_1G42390 and ATTanz_1_1G59910 and ATTanz_1_1G70640 and ATTanz_1_2G14190 and ATTanz_1_2G29960 and ATTanz_1_3G30260 and ATTanz_1_4G28350 and ATTanz_1_5G66040 and AtCg00070 and AtCg00080 and AtCg00220 and AtCg00270 and AtCg00300 and AtCg00550 and AtCg00560 and AtCg00570 and AtCg00580 and AtCg00690 and AtCg00700
   KEGG R09503; MetaNetX MNXR112923

5191. photosystem II, EC 1.10.3.9
   2 H2O, water [chloroplast] + 4 H+, proton [chloroplast] + 4 Photon [chloroplast] + 2 Plastoquinone-9 [chloroplast] + 0.00847227 prot_G00024 [chloroplast] + 0.00585607 prot_G00137 [chloroplast] + 0.00852701 prot_G00232 [chloroplast] + 0.0043989 prot_G00284 [chloroplast] + 0.00411388 prot_G00503 [chloroplast] + 0.00354605 prot_G00579 [chloroplast] + 0.0105973 prot_G00800 [chloroplast] + 0.00334461 prot_G00816 [chloroplast] + 0.00747528 prot_G01199 [chloroplast] + 0.0033811 prot_G01568 [chloroplast] + 0.0118793 prot_G01589 [chloroplast] + 0.0170967 prot_G01639 [chloroplast] + 0.0266649 prot_G01698 [chloroplast] + 0.0144323 prot_P56761 [chloroplast] + 0.00342562 prot_P56779 [chloroplast] + 0.00150243 prot_P56781 [chloroplast] + 0.0025454 prot_P56782 [chloroplast] + 0.00239724 prot_P56790 [chloroplast] + 0.00163125 prot_P60129 [chloroplast] + 0.00139477 prot_P61839 [chloroplast] + 0.00161446 prot_P62095 [chloroplast] + 0.00152104 prot_P62100 [chloroplast] + 0.00138054 prot_P62109 [chloroplast] + 0.00172321 prot_P62113 [chloroplast] -> O2, oxygen [chloroplast] + 4 H+, proton [thylakoidLumen] + 2 Plastoquinol-9 [chloroplast]
   Genes: ATTanz_1_CG10300 and ATTanz_1_CG10540 and ATTanz_1_CG10930 and ATTanz_1_CG10940 and ATTanz_1_1G15490 and ATTanz_1_1G42390 and ATTanz_1_1G59910 and ATTanz_1_1G70640 and ATTanz_1_2G14190 and ATTanz_1_2G29960 and ATTanz_1_3G30260 and ATTanz_1_3G46540 and ATTanz_1_4G14150 and AtCg00070 and AtCg00080 and AtCg00220 and AtCg00270 and AtCg00300 and AtCg00550 and AtCg00560 and AtCg00570 and AtCg00580 and AtCg00690 and AtCg00700
   KEGG R09503; MetaNetX MNXR112923

5192. photosystem II, EC 1.10.3.9
   2 H2O, water [chloroplast] + 4 H+, proton [chloroplast] + 4 Photon [chloroplast] + 2 Plastoquinone-9 [chloroplast] + 0.00847227 prot_G00024 [chloroplast] + 0.00585607 prot_G00137 [chloroplast] + 0.00852701 prot_G00232 [chloroplast] + 0.0043989 prot_G00284 [chloroplast] + 0.00411388 prot_G00503 [chloroplast] + 0.00354605 prot_G00579 [chloroplast] + 0.0105973 prot_G00800 [chloroplast] + 0.00334461 prot_G00816 [chloroplast] + 0.00747528 prot_G01199 [chloroplast] + 0.0033811 prot_G01568 [chloroplast] + 0.0118793 prot_G01706 [chloroplast] + 0.0170967 prot_G01717 [chloroplast] + 0.014829 prot_G01779 [chloroplast] + 0.0144323 prot_P56761 [chloroplast] + 0.00342562 prot_P56779 [chloroplast] + 0.00150243 prot_P56781 [chloroplast] + 0.0025454 prot_P56782 [chloroplast] + 0.00239724 prot_P56790 [chloroplast] + 0.00163125 prot_P60129 [chloroplast] + 0.00139477 prot_P61839 [chloroplast] + 0.00161446 prot_P62095 [chloroplast] + 0.00152104 prot_P62100 [chloroplast] + 0.00138054 prot_P62109 [chloroplast] + 0.00172321 prot_P62113 [chloroplast] -> O2, oxygen [chloroplast] + 4 H+, proton [thylakoidLumen] + 2 Plastoquinol-9 [chloroplast]
   Genes: ATTanz_1_CG10190 and ATTanz_1_CG10430 and ATTanz_1_CG10940 and ATTanz_1_CG11150 and ATTanz_1_1G15490 and ATTanz_1_1G42390 and ATTanz_1_1G59910 and ATTanz_1_1G70640 and ATTanz_1_2G14190 and ATTanz_1_2G29960 and ATTanz_1_3G30260 and ATTanz_1_3G46540 and ATTanz_1_4G14150 and AtCg00070 and AtCg00080 and AtCg00220 and AtCg00270 and AtCg00300 and AtCg00550 and AtCg00560 and AtCg00570 and AtCg00580 and AtCg00690 and AtCg00700
   KEGG R09503; MetaNetX MNXR112923

Subsystem: Lightreactions